One subsystem of all_models_refined (auz107/DS_Lab), a genome-scale metabolic model of Chlamydomonas reinhardtii: 45 reactions.

Boundary reactions, extracellular space, both ways: H+; H2O; O2; CO2; Acetate.

Boundary reactions, extracellular space, enters the system: Phosphate; Ammonium; Nitrate; Sulfate; Fe2+; Fe3+; Magnesium; Sodium; photon (380 to 750 nm, visible spectrum).

Boundary reactions, extracellular space, closed by default: Bicarbonate; D-Ribose; Nitrite; L-Histidine; Urea; acetamide; Guanine; Adenine; Allantoate; Allantoin; Hypoxanthine; L-Ornithine; L-Glutamine; Urate; L-Leucine; L-Arginine; HSO3-; Sulfur; Selenite; D-Lactate; 6-Mercaptopurine; Thioguanine; Tegafur; 5-Fluorouracil; Citalopram; Lidocaine.

Boundary reactions, extracellular space, leaves the system: Ethanol; Formate; H2; Glycolate; Succinate.

Subsystem: Exchange